Pathway: Inositol phosphate metabolism - Pseudomonas oryzihabitans USDA-ARS-USMARC-56511
KEGG pathway por00562
Organism: Pseudomonas oryzihabitans USDA-ARS-USMARC-56511 (Prokaryotes > Bacteria > other Gammaproteobacteria > Pseudomonas)
Genes are placed on KEGG's reference pathway by orthology. The organism may not use every step.
Class: Metabolism > Carbohydrate metabolism

[Reactions]
  1D-myo-Inositol 3-phosphate => myo-Inositol. 1D-myo-Inositol 3-phosphate + H2O <=> myo-Inositol + Orthophosphate (R01187, EC 3.1.3.25). Catalysed by myo-inositol-1(or 4)-monophosphatase: APT59_06875, APT59_16445.
  Inositol 1-phosphate => myo-Inositol. Inositol 1-phosphate + H2O <=> myo-Inositol + Orthophosphate (R01185, EC 3.1.3.25). Catalysed by myo-inositol-1(or 4)-monophosphatase: APT59_06875, APT59_16445.
  3-Oxopropanoate => Acetyl-CoA. 3-Oxopropanoate + CoA + NAD+ <=> Acetyl-CoA + CO2 + NADH + H+ (R00705, EC 1.2.1.18, 1.2.1.27). Catalysed by malonate-semialdehyde dehydrogenase (acetylating) / methylmalonate-semialdehyde dehydrogenase: APT59_09060, APT59_14910.
  3-Oxopropanoate => Acetyl-CoA. 3-Oxopropanoate + CoA + NADP+ <=> Acetyl-CoA + CO2 + NADPH + H+ (R00706, EC 1.2.1.18). Catalysed by malonate-semialdehyde dehydrogenase (acetylating) / methylmalonate-semialdehyde dehydrogenase: APT59_09060, APT59_14910.
  Glycerone phosphate => D-Glyceraldehyde 3-phosphate. D-Glyceraldehyde 3-phosphate <=> Glycerone phosphate (R01015, EC 5.3.1.1). Catalysed by triosephosphate isomerase (TIM): APT59_02320.
  myo-Inositol 4-phosphate => myo-Inositol. myo-Inositol 4-phosphate + H2O <=> myo-Inositol + Orthophosphate (R01186, EC 3.1.3.25). Catalysed by myo-inositol-1(or 4)-monophosphatase: APT59_06875, APT59_16445.
